A KEGG organism pathway
Organism: Ralstonia pseudosolanacearum FQY_4 (Prokaryotes > Bacteria > Betaproteobacteria > Ralstonia)
Derived from the reference map by orthology, which does not show that the pathway is active here.

Genes:
* recJ (F504_1140): Single-stranded-DNA-specific exonuclease RecJ [K07462; EC 3.1.-.-]
* F504_445: Single-stranded DNA-binding protein [K03111]
* recO (F504_1033): DNA recombination and repair protein RecO [K03584]
* recR (F504_1220): Recombination protein RecR [K06187]
* F504_564: RecA protein [K03553]
* F504_2191: DNA polymerase I [K02335; EC 2.7.7.7]
* ruvA (F504_530): Holliday junction DNA helicase RuvA [K03550]
* ruvB (F504_529): Holliday junction DNA helicase RuvB [K03551; EC 5.6.2.4]
* ruvC (F504_532): Crossover junction endodeoxyribonuclease RuvC [K01159; EC 3.1.21.10]
* recG (F504_2632): ATP-dependent DNA helicase RecG [K03655; EC 5.6.2.4]
* F504_2163: DNA polymerase III alpha subunit [K02337; EC 2.7.7.7]
* F504_3486: DNA polymerase III beta subunit [K02338; EC 2.7.7.7]
* F504_1218: DNA polymerase III subunits gamma and tau [K02343; EC 2.7.7.7]
* F504_2668: DNA polymerase III delta subunit [K02340; EC 2.7.7.7]
* F504_1605: DNA polymerase III delta prime subunit [K02341; EC 2.7.7.7]
* F504_1871: DNA polymerase III epsilon subunit [K02342; EC 2.7.7.7]
* F504_2372: DNA polymerase III chi subunit [K02339; EC 2.7.7.7]
* F504_3349: Helicase PriA essential for oriC/DnaA-independent DNA replication [K04066; EC 5.6.2.4]
* F504_1339: Primosomal replication protein N [K02686]

Name of this pathway: Homologous recombination - Ralstonia pseudosolanacearum FQY_4
KEGG pathway rse03440
Class: Genetic Information Processing > Replication and repair
